A KEGG organism pathway
Organism: Shewanella psychrophila (Prokaryotes > Bacteria > other Gammaproteobacteria > Shewanella) (part 4 of 8)
The steps and any description are KEGG's general ones. This genome's genes are matched to them by orthology.

Reaction sequence 51 (genes listed for only part of it)
1) D-Glucose 1-phosphate <=> UDP-glucose. UTP + D-Glucose 1-phosphate <=> Diphosphate + UDP-glucose (R00289, EC 2.7.7.9). Catalysed by UTP--glucose-1-phosphate uridylyltransferase: Sps_03667.
2) UDP-glucose <=> Amylose. Reaction R00292. No gene is listed for this step.
3) From the substrate of step 1: D-Glucose 1-phosphate <=> ADP-glucose. ATP + D-Glucose 1-phosphate <=> Diphosphate + ADP-glucose (R00948, EC 2.7.7.27). Catalysed by glucose-1-phosphate adenylyltransferase: Sps_02307.
4) ADP-glucose <=> Amylose. ADP-glucose + Amylose <=> ADP + Amylose (R02421, EC 2.4.1.21). Catalysed by starch synthase: Sps_02306.
5) Amylose <=> Starch (R02110, EC 2.4.1.18). Catalysed by 1,4-alpha-glucan branching enzyme: Sps_02310.

Reaction sequence 52
1) Octanoyl-[acp] <=> [Lipoyl-carrier protein E2]-N6-octanoyl-L-lysine. Octanoyl-[acp] + Lipoyl-carrier protein E2 <=> [Lipoyl-carrier protein E2]-N6-octanoyl-L-lysine + Acyl-carrier protein (R12427, EC 2.3.1.181). Catalysed by lipoyl(octanoyl) transferase: Sps_04381.
2) [Lipoyl-carrier protein E2]-N6-octanoyl-L-lysine <=> Enzyme N6-(dihydrolipoyl)lysine. [Lipoyl-carrier protein E2]-N6-octanoyl-L-lysine + [Fe-S] cluster scaffold protein carrying a [4Fe-4S]2+ cluster + 2 S-Adenosyl-L-methionine + 2 Reduced [2Fe-2S] ferredoxin + 8 H+ <=> Enzyme N6-(dihydrolipoyl)lysine + [Fe-S] cluster scaffold protein + 2 Hydrogen sulfide + 4 Fe2+ + 2 L-Methionine + 2 5'-Deoxyadenosine + 2 Oxidized [2Fe-2S] ferredoxin (R12423, EC 2.8.1.8). Catalysed by lipoyl synthase: Sps_04382.
3) From the substrate of step 1: Octanoyl-[acp] <=> [Glycine cleavage system H]-N6-octanoyl-L-lysine. Octanoyl-[acp] + Glycine cleavage system H <=> [Glycine cleavage system H]-N6-octanoyl-L-lysine + Acyl-carrier protein (R12428, EC 2.3.1.181). Catalysed by lipoyl(octanoyl) transferase: Sps_04381.
4) [Glycine cleavage system H]-N6-octanoyl-L-lysine <=> Dihydrolipoylprotein. [Glycine cleavage system H]-N6-octanoyl-L-lysine + [Fe-S] cluster scaffold protein carrying a [4Fe-4S]2+ cluster + 2 S-Adenosyl-L-methionine + 2 Reduced [2Fe-2S] ferredoxin + 8 H+ <=> Dihydrolipoylprotein + [Fe-S] cluster scaffold protein + 2 Hydrogen sulfide + 4 Fe2+ + 2 L-Methionine + 2 5'-Deoxyadenosine + 2 Oxidized [2Fe-2S] ferredoxin (R12424, EC 2.8.1.8). Catalysed by lipoyl synthase: Sps_04382.

Reaction sequence 53
1) Hydroxyproline <=> cis-4-Hydroxy-D-proline (R03296, EC 5.1.1.8). Catalysed by 4-hydroxyproline epimerase: Sps_03406.
2) cis-4-Hydroxy-D-proline <=> 1-Pyrroline-4-hydroxy-2-carboxylate. cis-4-Hydroxy-D-proline + Acceptor <=> 1-Pyrroline-4-hydroxy-2-carboxylate + Reduced acceptor (R11428, EC 1.5.99.-). Catalysed by D-hydroxyproline dehydrogenase: Sps_03403.
3) 1-Pyrroline-4-hydroxy-2-carboxylate <=> 2,5-Dioxopentanoate. 1-Pyrroline-4-hydroxy-2-carboxylate + H2O <=> 2,5-Dioxopentanoate + Ammonia (R02280, EC 3.5.4.22). Catalysed by 1-pyrroline-4-hydroxy-2-carboxylate deaminase: Sps_03405.
4) 2,5-Dioxopentanoate <=> 2-Oxoglutarate. 2,5-Dioxopentanoate + NADP+ + H2O <=> 2-Oxoglutarate + NADPH + H+ (R00264, EC 1.2.1.26). Catalysed by 2,5-dioxopentanoate dehydrogenase: Sps_03407.

Reaction sequence 54
1) GMP <=> Guanosine. GMP + H2O <=> Guanosine + Orthophosphate (R01227, EC 3.1.3.5, 3.1.3.-). Catalysed by 5'-nucleotidase: Sps_03841; 5'-nucleotidase: Sps_00482; 5'/3'-nucleotidase: Sps_00027, Sps_04102; 5'-nucleotidase / UDP-sugar diphosphatase: Sps_01411, Sps_01412; GMP/IMP 5'-nucleotidase: Sps_05444.
2) Guanosine <=> Guanine. Guanosine + Orthophosphate <=> Guanine + alpha-D-Ribose 1-phosphate (R02147, EC 2.4.2.1). Catalysed by purine-nucleoside phosphorylase: Sps_04145, Sps_04232; purine-nucleoside/S-methyl-5'-thioadenosine phosphorylase / adenosine deaminase: Sps_04398; purine/pyrimidine-nucleoside phosphorylase: Sps_05238.
3) Guanine <=> Xanthine. Guanine + H2O <=> Xanthine + Ammonia (R01676, EC 3.5.4.3). Catalysed by guanine deaminase: Sps_01105.
4) Xanthine <=> Urate. Reaction R02103 (Sps_01112, Sps_01111), as in step 7 of reaction sequence 30.

Reaction sequence 55
1) 1,6-Anhydro-N-acetyl-beta-muramate <=> N-Acetylmuramic acid 6-phosphate. ATP + 1,6-Anhydro-N-acetyl-beta-muramate + H2O <=> ADP + N-Acetylmuramic acid 6-phosphate (R12755, EC 2.7.1.170). Catalysed by anhydro-N-acetylmuramic acid kinase: Sps_02519.
2) N-Acetylmuramic acid 6-phosphate <=> N-Acetylmuramate. N-Acetylmuramic acid 6-phosphate + H2O <=> N-Acetylmuramate + Orthophosphate (R11785, EC 3.1.3.105). Catalysed by N-acetyl-D-muramate 6-phosphate phosphatase: Sps_00810.
3) N-Acetylmuramate <=> N-Acetylmuramic acid alpha-1-phosphate. N-Acetylmuramate + ATP <=> N-Acetylmuramic acid alpha-1-phosphate + ADP (R11024, EC 2.7.1.221). Catalysed by N-acetylmuramate 1-kinase: Sps_04640.
4) N-Acetylmuramic acid alpha-1-phosphate <=> UDP-N-acetylmuramate. N-Acetylmuramic acid alpha-1-phosphate + UTP <=> UDP-N-acetylmuramate + Diphosphate (R11025, EC 2.7.7.99). Catalysed by N-acetyl-alpha-D-muramate 1-phosphate uridylyltransferase: Sps_04639.

Reaction sequence 56
1) 3-Phospho-D-glycerate <=> 3-Phosphonooxypyruvate. 3-Phospho-D-glycerate + NAD+ <=> 3-Phosphonooxypyruvate + NADH + H+ (R01513, EC 1.1.1.95). Catalysed by D-3-phosphoglycerate dehydrogenase / 2-oxoglutarate reductase: Sps_02853.
2) 3-Phosphonooxypyruvate <=> O-Phospho-L-serine. O-Phospho-L-serine + 2-Oxoglutarate <=> 3-Phosphonooxypyruvate + L-Glutamate (R04173, EC 2.6.1.52). Catalysed by phosphoserine aminotransferase: Sps_00813.
3) O-Phospho-L-serine <=> L-Serine. O-Phospho-L-serine + H2O <=> L-Serine + Orthophosphate (R00582, EC 3.1.3.3). Catalysed by phosphoserine phosphatase: Sps_04230.

Reaction sequence 57
1) Chorismate <=> Prephenate (R01715, EC 5.4.99.5). Catalysed by chorismate mutase / prephenate dehydratase: Sps_02414; chorismate mutase / prephenate dehydrogenase: Sps_02419.
2) Prephenate <=> Phenylpyruvate. Prephenate <=> Phenylpyruvate + H2O + CO2 (R01373, EC 4.2.1.51, 4.2.1.91). Catalysed by cyclohexadienyl dehydratase: Sps_01948; chorismate mutase / prephenate dehydratase: Sps_02414.
3) Phenylpyruvate <=> L-Phenylalanine. L-Phenylalanine + 2-Oxoglutarate <=> Phenylpyruvate + L-Glutamate (R00694, EC 2.6.1.1, 2.6.1.57, 2.6.1.9). Catalysed by aspartate aminotransferase: Sps_00814; histidinol-phosphate aminotransferase: Sps_01320; aromatic-amino-acid transaminase: Sps_00911.

Reaction sequence 58
1) L-Glutamate <=> L-Glutamyl 5-phosphate. ATP + L-Glutamate <=> ADP + L-Glutamyl 5-phosphate (R00239, EC 2.7.2.11). Catalysed by glutamate 5-kinase: Sps_04281.
2) L-Glutamyl 5-phosphate <=> L-Glutamate 5-semialdehyde. L-Glutamate 5-semialdehyde + Orthophosphate + NADP+ <=> L-Glutamyl 5-phosphate + NADPH + H+ (R03313, EC 1.2.1.41). Catalysed by glutamate-5-semialdehyde dehydrogenase: Sps_04280.
3) L-Glutamate 5-semialdehyde <=> (S)-1-Pyrroline-5-carboxylate. L-Glutamate 5-semialdehyde <=> (S)-1-Pyrroline-5-carboxylate + H2O (R03314). Non-enzymatic.
4) (S)-1-Pyrroline-5-carboxylate <=> L-Proline. L-Proline + NADP+ <=> (S)-1-Pyrroline-5-carboxylate + NADPH + H+ (R01251, EC 1.5.1.2). Catalysed by pyrroline-5-carboxylate reductase: Sps_02341.

Reaction sequence 59
1) Choline <=> Betaine aldehyde. Choline + Acceptor <=> Betaine aldehyde + Reduced acceptor (R01025, EC 1.1.99.1). Catalysed by choline dehydrogenase: Sps_03537.
2) Betaine aldehyde <=> Betaine. Betaine aldehyde + NAD+ + H2O <=> Betaine + NADH + 2 H+ (R02565, EC 1.2.1.8). Catalysed by betaine-aldehyde dehydrogenase: Sps_03536. Alternatively: Betaine aldehyde + NADP+ + H2O <=> Betaine + NADPH + 2 H+ (R02566, EC 1.2.1.8). Catalysed by betaine-aldehyde dehydrogenase: Sps_03536.

Reaction sequence 60
1) Phosphatidate <=> CDP-diacylglycerol. CTP + Phosphatidate <=> Diphosphate + CDP-diacylglycerol (R01799, EC 2.7.7.41). Catalysed by phosphatidate cytidylyltransferase: Sps_02127.
2) CDP-diacylglycerol <=> Phosphatidylserine. CDP-diacylglycerol + L-Serine <=> CMP + Phosphatidylserine (R01800, EC 2.7.8.8). Catalysed by CDP-diacylglycerol---serine O-phosphatidyltransferase: Sps_00827; CDP-diacylglycerol---serine O-phosphatidyltransferase: Sps_04394.
3) Phosphatidylserine <=> Phosphatidylethanolamine. Phosphatidylserine <=> Phosphatidylethanolamine + CO2 (R02055, EC 4.1.1.65). Catalysed by phosphatidylserine decarboxylase: Sps_05092.

Reaction sequence 61
1) L-Serine <=> O-Acetyl-L-serine. L-Serine + Acetyl-CoA <=> O-Acetyl-L-serine + CoA (R00586, EC 2.3.1.30). Catalysed by serine O-acetyltransferase: Sps_03132, Sps_03594.
2) O-Acetyl-L-serine + Hydrogen sulfide <=> L-Cysteine. O-Acetyl-L-serine + Hydrogen sulfide <=> L-Cysteine + Acetate (R00897, EC 2.5.1.47). Catalysed by cysteine synthase: Sps_01137, Sps_03543.

Reaction sequence 62
1) L-Glutamate <=> gamma-L-Glutamyl-L-cysteine. ATP + L-Glutamate + L-Cysteine <=> ADP + Orthophosphate + gamma-L-Glutamyl-L-cysteine (R00894, EC 6.3.2.2). Catalysed by glutamate---cysteine ligase: Sps_04071.
2) gamma-L-Glutamyl-L-cysteine <=> Glutathione. ATP + gamma-L-Glutamyl-L-cysteine + Glycine <=> ADP + Orthophosphate + Glutathione (R00497, EC 6.3.2.3). Catalysed by glutathione synthase: Sps_02900.

Reaction sequence 63
1) Acetyl-CoA <=> Acetyl phosphate. Acetyl-CoA + Orthophosphate <=> CoA + Acetyl phosphate (R00230, EC 2.3.1.8). Catalysed by phosphate acetyltransferase: Sps_03568.
2) Acetyl phosphate <=> Acetate. ATP + Acetate <=> ADP + Acetyl phosphate (R00315, EC 2.7.2.1). Catalysed by acetate kinase: Sps_03567.

Reaction sequence 64
1) L-Proline <=> (S)-1-Pyrroline-5-carboxylate. L-Proline + Quinone <=> (S)-1-Pyrroline-5-carboxylate + Hydroquinone (R01253, EC 1.5.5.2). Catalysed by RHH-type transcriptional regulator, proline utilization regulon repressor / proline dehydrogenase / delta 1-pyrroline-5-carboxylate dehydrogenase: Sps_05022.
2) (S)-1-Pyrroline-5-carboxylate <=> L-Glutamate 5-semialdehyde. L-Glutamate 5-semialdehyde <=> (S)-1-Pyrroline-5-carboxylate + H2O (R03314). Non-enzymatic.
3) L-Glutamate 5-semialdehyde <=> L-Glutamate. L-Glutamate 5-semialdehyde + NADP+ + H2O <=> L-Glutamate + NADPH + H+ (R13148, EC 1.2.1.88). Catalysed by RHH-type transcriptional regulator, proline utilization regulon repressor / proline dehydrogenase / delta 1-pyrroline-5-carboxylate dehydrogenase: Sps_05022.

Reaction sequence 65 (genes listed for only part of it)
1) CO2 + D-Ribulose 1,5-bisphosphate <=> 3-Phospho-D-glycerate. Reaction R00024. No gene is listed for this step.
2) 3-Phospho-D-glycerate <=> 3-Phospho-D-glyceroyl phosphate. Reaction R01512 (Sps_02639), as in step 4 of reaction sequence 19.
3) 3-Phospho-D-glyceroyl phosphate <=> D-Glyceraldehyde 3-phosphate. Reaction R01061 (Sps_00903, Sps_00905), as in step 5 of reaction sequence 19.
4) D-Glyceraldehyde 3-phosphate <=> Glycerone phosphate. Reaction R01015 (Sps_04253), as in step 6 of reaction sequence 19.
5) D-Glyceraldehyde 3-phosphate + Glycerone phosphate <=> D-Fructose 1,6-bisphosphate. Reaction R01068 (Sps_02638), as in step 7 of reaction sequence 19.
6) D-Fructose 1,6-bisphosphate <=> D-Fructose 6-phosphate. Reaction R00762 (Sps_04948), as in step 8 of reaction sequence 19.
7) D-Fructose 6-phosphate + D-Glyceraldehyde 3-phosphate <=> D-Erythrose 4-phosphate + D-Xylulose 5-phosphate. Reaction R01067 (Sps_02641), as in step 8 of reaction sequence 5.
8) D-Erythrose 4-phosphate + Glycerone phosphate <=> Sedoheptulose 1,7-bisphosphate. Sedoheptulose 1,7-bisphosphate <=> Glycerone phosphate + D-Erythrose 4-phosphate (R01829, EC 4.1.2.13). Catalysed by fructose-bisphosphate aldolase, class II: Sps_02638.
9) From the product of step 7: D-Erythrose 4-phosphate + D-Fructose 6-phosphate <=> Sedoheptulose 7-phosphate + D-Glyceraldehyde 3-phosphate. Reaction R08575 (Sps_02397), as in step 7 of reaction sequence 5.
10) From the product of step 8: Sedoheptulose 1,7-bisphosphate <=> Sedoheptulose 7-phosphate. Reaction R01845. No gene is listed for this step.
11) Sedoheptulose 7-phosphate + D-Glyceraldehyde 3-phosphate <=> D-Ribose 5-phosphate + D-Xylulose 5-phosphate. Reaction R01641 (Sps_02641), as in step 6 of reaction sequence 5.
12) D-Ribose 5-phosphate <=> D-Ribulose 5-phosphate. Reaction R01056 (Sps_02620), as in step 5 of reaction sequence 5.
13) From the product of step 11: D-Xylulose 5-phosphate <=> D-Ribulose 5-phosphate. Reaction R01529 (Sps_05406), as in step 4 of reaction sequence 5.
14) D-Ribulose 5-phosphate <=> D-Ribulose 1,5-bisphosphate. ATP + D-Ribulose 5-phosphate <=> ADP + D-Ribulose 1,5-bisphosphate (R01523, EC 2.7.1.19). Catalysed by phosphoribulokinase: Sps_05059.

Reaction sequence 66 (genes listed for only part of it)
1) 5-Phospho-alpha-D-ribose 1-diphosphate + L-Glutamine <=> 5-Phosphoribosylamine. 5-Phosphoribosylamine + Diphosphate + L-Glutamate <=> L-Glutamine + 5-Phospho-alpha-D-ribose 1-diphosphate + H2O (R01072, EC 2.4.2.14). Catalysed by amidophosphoribosyltransferase: Sps_01752.
2) 5-Phosphoribosylamine <=> 5'-Phosphoribosylglycinamide. ATP + 5-Phosphoribosylamine + Glycine <=> ADP + Orthophosphate + 5'-Phosphoribosylglycinamide (R04144, EC 6.3.4.13). Catalysed by phosphoribosylamine---glycine ligase: Sps_03176.
3) 5'-Phosphoribosylglycinamide <=> 5'-Phosphoribosyl-N-formylglycinamide. 10-Formyltetrahydrofolate + 5'-Phosphoribosylglycinamide <=> Tetrahydrofolate + 5'-Phosphoribosyl-N-formylglycinamide (R04325, EC 2.1.2.2). Catalysed by phosphoribosylglycinamide formyltransferase 1: Sps_00498.
4) 5'-Phosphoribosyl-N-formylglycinamide <=> 2-(Formamido)-N1-(5'-phosphoribosyl)acetamidine. ATP + 5'-Phosphoribosyl-N-formylglycinamide + L-Glutamine + H2O <=> ADP + Orthophosphate + 2-(Formamido)-N1-(5'-phosphoribosyl)acetamidine + L-Glutamate (R04463, EC 6.3.5.3). Catalysed by phosphoribosylformylglycinamidine synthase: Sps_03825.
5) 2-(Formamido)-N1-(5'-phosphoribosyl)acetamidine <=> Aminoimidazole ribotide. ATP + 2-(Formamido)-N1-(5'-phosphoribosyl)acetamidine <=> ADP + Orthophosphate + Aminoimidazole ribotide (R04208, EC 6.3.3.1). Catalysed by phosphoribosylformylglycinamidine cyclo-ligase: Sps_00499.
6) Aminoimidazole ribotide <=> 5-Carboxyamino-1-(5-phospho-D-ribosyl)imidazole. Reaction R07404. No gene is listed for this step.
7) 5-Carboxyamino-1-(5-phospho-D-ribosyl)imidazole <=> 1-(5-Phospho-D-ribosyl)-5-amino-4-imidazolecarboxylate (R07405, EC 5.4.99.18). Catalysed by 5-(carboxyamino)imidazole ribonucleotide mutase: Sps_04061.
8) 1-(5-Phospho-D-ribosyl)-5-amino-4-imidazolecarboxylate <=> 1-(5'-Phosphoribosyl)-5-amino-4-(N-succinocarboxamide)-imidazole. ATP + 1-(5-Phospho-D-ribosyl)-5-amino-4-imidazolecarboxylate + L-Aspartate <=> ADP + Orthophosphate + 1-(5'-Phosphoribosyl)-5-amino-4-(N-succinocarboxamide)-imidazole (R04591, EC 6.3.2.6). Catalysed by phosphoribosylaminoimidazole-succinocarboxamide synthase: Sps_01327.
9) 1-(5'-Phosphoribosyl)-5-amino-4-(N-succinocarboxamide)-imidazole <=> 1-(5'-Phosphoribosyl)-5-amino-4-imidazolecarboxamide. 1-(5'-Phosphoribosyl)-5-amino-4-(N-succinocarboxamide)-imidazole <=> Fumarate + 1-(5'-Phosphoribosyl)-5-amino-4-imidazolecarboxamide (R04559, EC 4.3.2.2). Catalysed by adenylosuccinate lyase: Sps_00558.
10) 1-(5'-Phosphoribosyl)-5-amino-4-imidazolecarboxamide <=> 1-(5'-Phosphoribosyl)-5-formamido-4-imidazolecarboxamide. 10-Formyltetrahydrofolate + 1-(5'-Phosphoribosyl)-5-amino-4-imidazolecarboxamide <=> Tetrahydrofolate + 1-(5'-Phosphoribosyl)-5-formamido-4-imidazolecarboxamide (R04560, EC 2.1.2.3). Catalysed by phosphoribosylaminoimidazolecarboxamide formyltransferase / IMP cyclohydrolase: Sps_03175.
11) 1-(5'-Phosphoribosyl)-5-formamido-4-imidazolecarboxamide <=> IMP. IMP + H2O <=> 1-(5'-Phosphoribosyl)-5-formamido-4-imidazolecarboxamide (R01127, EC 3.5.4.10). Catalysed by phosphoribosylaminoimidazolecarboxamide formyltransferase / IMP cyclohydrolase: Sps_03175.

Reaction sequence 67 (genes listed for only part of it)
1) Acetyl-CoA <=> Pyruvate. Reaction R01196 or R10866. No gene is listed for this step.
2) Pyruvate <=> Phosphoenolpyruvate. ATP + Pyruvate + H2O <=> AMP + Phosphoenolpyruvate + Orthophosphate (R00199, EC 2.7.9.2). Catalysed by pyruvate, water dikinase: Sps_00534.
3) Phosphoenolpyruvate <=> Oxaloacetate. Orthophosphate + Oxaloacetate <=> H2O + Phosphoenolpyruvate + CO2 (R00345, EC 4.1.1.31). Catalysed by phosphoenolpyruvate carboxylase: Sps_05424.
4) Oxaloacetate <=> (S)-Malate. Reaction R00342 (Sps_02697), as in step 10 of reaction sequence 3.
5) (S)-Malate <=> Fumarate. Reaction R01082 (Sps_00759, Sps_05224), as in step 9 of reaction sequence 3.
6) Fumarate <=> Succinate. Reaction R02164 (Sps_03074, Sps_01630, Sps_01629, Sps_01632, Sps_01631, Sps_03073, Sps_03075, Sps_03076), as in step 8 of reaction sequence 3.
7) Succinate <=> Succinyl-CoA. Reaction R00405 (Sps_01625, Sps_01626), as in step 7 of reaction sequence 3.
8) Succinyl-CoA <=> 2-Oxoglutarate. Reaction R01197. No gene is listed for this step.
9) 2-Oxoglutarate <=> Isocitrate. Reaction R00267 (Sps_00563), as in step 3 of reaction sequence 3.
10) Isocitrate <=> cis-Aconitate. Reaction R01900 (Sps_05371), as in step 2 of reaction sequence 3.
11) cis-Aconitate <=> Citrate. Reaction R01325 (Sps_05371), as in step 2 of reaction sequence 3.
12) Citrate <=> (3S)-Citryl-CoA. Reaction R01322. No gene is listed for this step.
13) (3S)-Citryl-CoA <=> Oxaloacetate + Acetyl-CoA. Reaction R00354. No gene is listed for this step.

Reaction sequence 68 (genes listed for only part of it)
1) D-Glyceraldehyde 3-phosphate + Pyruvate <=> 1-Deoxy-D-xylulose 5-phosphate. Pyruvate + D-Glyceraldehyde 3-phosphate <=> 1-Deoxy-D-xylulose 5-phosphate + CO2 (R05636, EC 2.2.1.7). Catalysed by 1-deoxy-D-xylulose-5-phosphate synthase: Sps_02246.
2) 1-Deoxy-D-xylulose 5-phosphate <=> 2-C-Methyl-D-erythritol 4-phosphate. 2-C-Methyl-D-erythritol 4-phosphate + NADP+ <=> 1-Deoxy-D-xylulose 5-phosphate + NADPH + H+ (R05688, EC 1.1.1.267). Catalysed by 1-deoxy-D-xylulose-5-phosphate reductoisomerase: Sps_02126.
3) 2-C-Methyl-D-erythritol 4-phosphate <=> 4-(Cytidine 5'-diphospho)-2-C-methyl-D-erythritol. 2-C-Methyl-D-erythritol 4-phosphate + CTP <=> 4-(Cytidine 5'-diphospho)-2-C-methyl-D-erythritol + Diphosphate (R05633, EC 2.7.7.60). Catalysed by 2-C-methyl-D-erythritol 4-phosphate cytidylyltransferase: Sps_04105.
4) 4-(Cytidine 5'-diphospho)-2-C-methyl-D-erythritol <=> 2-Phospho-4-(cytidine 5'-diphospho)-2-C-methyl-D-erythritol. 4-(Cytidine 5'-diphospho)-2-C-methyl-D-erythritol + ATP <=> 2-Phospho-4-(cytidine 5'-diphospho)-2-C-methyl-D-erythritol + ADP (R05634, EC 2.7.1.148). Catalysed by 4-diphosphocytidyl-2-C-methyl-D-erythritol kinase: Sps_04345.
5) 2-Phospho-4-(cytidine 5'-diphospho)-2-C-methyl-D-erythritol <=> 2-C-Methyl-D-erythritol 2,4-cyclodiphosphate. 2-Phospho-4-(cytidine 5'-diphospho)-2-C-methyl-D-erythritol <=> 2-C-Methyl-D-erythritol 2,4-cyclodiphosphate + CMP (R05637, EC 4.6.1.12). Catalysed by 2-C-methyl-D-erythritol 2,4-cyclodiphosphate synthase: Sps_04104.
6) 2-C-Methyl-D-erythritol 2,4-cyclodiphosphate <=> 1-Hydroxy-2-methyl-2-butenyl 4-diphosphate. 2-C-Methyl-D-erythritol 2,4-cyclodiphosphate + 2 Reduced ferredoxin <=> 1-Hydroxy-2-methyl-2-butenyl 4-diphosphate + H2O + 2 Oxidized ferredoxin (R08689, EC 1.17.7.1). Catalysed by (E)-4-hydroxy-3-methylbut-2-enyl-diphosphate synthase: Sps_03836. Alternatively: 1-Hydroxy-2-methyl-2-butenyl 4-diphosphate + H2O + Oxidized flavodoxin <=> 2-C-Methyl-D-erythritol 2,4-cyclodiphosphate + Reduced flavodoxin (R10859, EC 1.17.7.3). Catalysed by (E)-4-hydroxy-3-methylbut-2-enyl-diphosphate synthase: Sps_03836.
7) 1-Hydroxy-2-methyl-2-butenyl 4-diphosphate <=> Isopentenyl diphosphate. 1-Hydroxy-2-methyl-2-butenyl 4-diphosphate + 2 Reduced ferredoxin + 2 H+ <=> Isopentenyl diphosphate + 2 Oxidized ferredoxin + H2O (R05884, EC 1.17.7.4). Catalysed by 4-hydroxy-3-methylbut-2-en-1-yl diphosphate reductase: Sps_02383.
8) Isopentenyl diphosphate <=> Dimethylallyl diphosphate. Reaction R01123. No gene is listed for this step.

Reaction sequence 69 (genes listed for only part of it)
1) Malonyl-[acyl-carrier protein] <=> Malonyl-[acp] methyl ester. S-Adenosyl-L-methionine + Malonyl-[acyl-carrier protein] <=> S-Adenosyl-L-homocysteine + Malonyl-[acp] methyl ester (R09543, EC 2.1.1.197). Catalysed by malonyl-CoA O-methyltransferase: Sps_01602.
2) Malonyl-[acp] methyl ester <=> 3-Ketoglutaryl-[acp] methyl ester. Malonyl-[acp] methyl ester + Malonyl-[acyl-carrier protein] <=> 3-Ketoglutaryl-[acp] methyl ester + CO2 + Acyl-carrier protein (R10115, EC 2.3.1.179, 2.3.1.41). Catalysed by 3-oxoacyl-[acyl-carrier-protein] synthase I: Sps_01774, Sps_03342; 3-oxoacyl-[acyl-carrier-protein] synthase II: Sps_01361, Sps_03345.
3) 3-Ketoglutaryl-[acp] methyl ester <=> 3-Hydroxyglutaryl-[acp] methyl ester. 3-Ketoglutaryl-[acp] methyl ester + NADPH + H+ <=> 3-Hydroxyglutaryl-[acp] methyl ester + NADP+ (R10116, EC 1.1.1.100). Catalysed by 3-oxoacyl-[acyl-carrier protein] reductase: Sps_01363, Sps_02040, Sps_03344.
4) 3-Hydroxyglutaryl-[acp] methyl ester <=> Enoylglutaryl-[acp] methyl ester. 3-Hydroxyglutaryl-[acp] methyl ester <=> Enoylglutaryl-[acp] methyl ester + H2O (R10117, EC 4.2.1.59). Catalysed by 3-hydroxyacyl-[acyl-carrier-protein] dehydratase: Sps_02121.
5) Enoylglutaryl-[acp] methyl ester <=> Glutaryl-[acp] methyl ester. Reaction R10118. No gene is listed for this step.
6) Glutaryl-[acp] methyl ester <=> 3-Ketopimeloyl-[acp] methyl ester. Glutaryl-[acp] methyl ester + Malonyl-[acyl-carrier protein] <=> 3-Ketopimeloyl-[acp] methyl ester + CO2 + Acyl-carrier protein (R10119, EC 2.3.1.179, 2.3.1.41). Catalysed by 3-oxoacyl-[acyl-carrier-protein] synthase I: Sps_01774, Sps_03342; 3-oxoacyl-[acyl-carrier-protein] synthase II: Sps_01361, Sps_03345.
7) 3-Ketopimeloyl-[acp] methyl ester <=> 3-Hydroxypimeloyl-[acp] methyl ester. 3-Ketopimeloyl-[acp] methyl ester + NADPH + H+ <=> 3-Hydroxypimeloyl-[acp] methyl ester + NADP+ (R10120, EC 1.1.1.100). Catalysed by 3-oxoacyl-[acyl-carrier protein] reductase: Sps_01363, Sps_02040, Sps_03344.
8) 3-Hydroxypimeloyl-[acp] methyl ester <=> Enoylpimeloyl-[acp] methyl ester. 3-Hydroxypimeloyl-[acp] methyl ester <=> Enoylpimeloyl-[acp] methyl ester + H2O (R10121, EC 4.2.1.59). Catalysed by 3-hydroxyacyl-[acyl-carrier-protein] dehydratase: Sps_02121.
9) Enoylpimeloyl-[acp] methyl ester <=> Pimeloyl-[acyl-carrier protein] methyl ester. Reaction R10122. No gene is listed for this step.
10) Pimeloyl-[acyl-carrier protein] methyl ester <=> Pimeloyl-[acyl-carrier protein]. Pimeloyl-[acyl-carrier protein] methyl ester + H2O <=> Pimeloyl-[acyl-carrier protein] + Methanol (R09725, EC 3.1.1.85). Catalysed by pimeloyl-[acyl-carrier protein] methyl ester esterase: Sps_00239.

Reaction sequence 70 (genes listed for only part of it)
1) Glycine <=> L-Serine. Reaction R00945 (Sps_00695, Sps_00701, Sps_04127), as in step 1 of reaction sequence 42.
2) L-Serine <=> Hydroxypyruvate. L-Serine + Glyoxylate <=> Hydroxypyruvate + Glycine (R00588, EC 2.6.1.45). Catalysed by alanine-glyoxylate transaminase / serine-glyoxylate transaminase / serine-pyruvate transaminase: Sps_01093, Sps_03122.
3) Hydroxypyruvate <=> D-Glycerate. D-Glycerate + NAD+ <=> Hydroxypyruvate + NADH + H+ (R01388, EC 1.1.1.29). Catalysed by glycerate dehydrogenase: Sps_04636.
4) D-Glycerate <=> 2-Phospho-D-glycerate. D-Glycerate + ATP <=> 2-Phospho-D-glycerate + ADP (R08572, EC 2.7.1.165). Catalysed by glycerate 2-kinase: Sps_01937.
5) 2-Phospho-D-glycerate <=> Phosphoenolpyruvate. Reaction R00658 (Sps_04107), as in step 2 of reaction sequence 19.
6) Phosphoenolpyruvate <=> Oxaloacetate. Reaction R00345 (Sps_05424), as in step 3 of reaction sequence 67.
7) Oxaloacetate <=> (S)-Malate. Reaction R00342 (Sps_02697), as in step 10 of reaction sequence 3.
8) (S)-Malate <=> L-Malyl-CoA. Reaction R01256. No gene is listed for this step.
9) L-Malyl-CoA <=> Glyoxylate. Reaction R00473. No gene is listed for this step.
10) Glyoxylate <=> Glycine. Reaction R00588 (Sps_01093, Sps_03122), as in step 2 of reaction sequence 70.

Reaction sequence 71 (genes listed for only part of it)
1) L-Methionine <=> S-Adenosyl-L-methionine. Orthophosphate + Diphosphate + S-Adenosyl-L-methionine <=> ATP + L-Methionine + H2O (R00177, EC 2.5.1.6). Catalysed by S-adenosylmethionine synthetase: Sps_02642, Sps_02993.
2) S-Adenosyl-L-methionine <=> S-Adenosylmethioninamine. Reaction R00178 (Sps_01344), as in step 3 of reaction sequence 40.
3) S-Adenosylmethioninamine <=> 5'-Methylthioadenosine. Reaction R01920 (Sps_05012), as in step 4 of reaction sequence 40.
4) 5'-Methylthioadenosine <=> 5-Methylthio-D-ribose. 5'-Methylthioadenosine + H2O <=> Adenine + 5-Methylthio-D-ribose (R01401, EC 3.2.2.9). Catalysed by adenosylhomocysteine nucleosidase: Sps_02459.
5) 5-Methylthio-D-ribose <=> S-Methyl-5-thio-D-ribose 1-phosphate. Reaction R04143. No gene is listed for this step.
Alternative to steps 4-5: 5'-Methylthioadenosine <=> S-Methyl-5-thio-D-ribose 1-phosphate. 5'-Methylthioadenosine + Orthophosphate <=> Adenine + S-Methyl-5-thio-D-ribose 1-phosphate (R01402, EC 2.4.2.28). Catalysed by purine-nucleoside/S-methyl-5'-thioadenosine phosphorylase / adenosine deaminase: Sps_04398.
6) S-Methyl-5-thio-D-ribose 1-phosphate <=> S-Methyl-5-thio-D-ribulose 1-phosphate. Reaction R04420. No gene is listed for this step.
7) S-Methyl-5-thio-D-ribulose 1-phosphate <=> 2,3-Diketo-5-methylthiopentyl-1-phosphate. Reaction R07392. No gene is listed for this step.
8) 2,3-Diketo-5-methylthiopentyl-1-phosphate <=> 2-Hydroxy-3-keto-5-methylthiopentenyl-1-phosphate. Reaction R07393. No gene is listed for this step.
9) 2-Hydroxy-3-keto-5-methylthiopentenyl-1-phosphate <=> 1,2-Dihydroxy-5-(methylthio)pent-1-en-3-one. Reaction R07394. No gene is listed for this step.
Alternative to steps 8-9: 2,3-Diketo-5-methylthiopentyl-1-phosphate <=> 1,2-Dihydroxy-5-(methylthio)pent-1-en-3-one. 2,3-Diketo-5-methylthiopentyl-1-phosphate + H2O <=> 1,2-Dihydroxy-5-(methylthio)pent-1-en-3-one + Orthophosphate (R07395, EC 3.1.3.77). Catalysed by enolase-phosphatase E1: Sps_05603.
10) 1,2-Dihydroxy-5-(methylthio)pent-1-en-3-one <=> 4-Methylthio-2-oxobutanoic acid. Reaction R07364. No gene is listed for this step.
11) 4-Methylthio-2-oxobutanoic acid <=> L-Methionine. 4-Methylthio-2-oxobutanoic acid + L-Glutamate <=> L-Methionine + 2-Oxoglutarate (R07396, EC 2.6.1.57). Catalysed by aromatic-amino-acid transaminase: Sps_00911.

Reaction sequence 72 (genes listed for only part of it)
1) D-Ribulose 1,5-bisphosphate <=> 2-Phosphoglycolate + 3-Phospho-D-glycerate. Reaction R03140. No gene is listed for this step.
2) 2-Phosphoglycolate <=> Glycolate. 2-Phosphoglycolate + H2O <=> Glycolate + Orthophosphate (R01334, EC 3.1.3.18). Catalysed by phosphoglycolate phosphatase: Sps_01371, Sps_05405.
3) Glycolate + Oxygen <=> Glyoxylate + Hydrogen peroxide. Reaction R00475. No gene is listed for this step.
4) Hydrogen peroxide => Oxygen. 2 Hydrogen peroxide <=> Oxygen + 2 H2O (R00009, EC 1.11.1.6). Catalysed by catalase: Sps_00326, Sps_01734, Sps_02847.
5) From the product of step 3: Glyoxylate + L-Glutamate <=> 2-Oxoglutarate + Glycine. Glycine + 2-Oxoglutarate <=> Glyoxylate + L-Glutamate (R00372, EC 2.6.1.44). Catalysed by alanine-glyoxylate transaminase / serine-glyoxylate transaminase / serine-pyruvate transaminase: Sps_01093, Sps_03122.
Alternative to step 5: Glyoxylate <=> Glycine. L-Alanine + Glyoxylate <=> Pyruvate + Glycine (R00369, EC 2.6.1.44). Catalysed by alanine-glyoxylate transaminase / serine-glyoxylate transaminase / serine-pyruvate transaminase: Sps_01093, Sps_03122.
6) Glycine <=> L-Serine. Reaction R00945 (Sps_00695, Sps_00701, Sps_04127), as in step 1 of reaction sequence 42.
7) L-Serine + Glyoxylate <=> Hydroxypyruvate + Glycine. Reaction R00588 (Sps_01093, Sps_03122), as in step 2 of reaction sequence 70.
8) Hydroxypyruvate <=> D-Glycerate. Reaction R01388 (Sps_04636), as in step 3 of reaction sequence 70.
9) D-Glycerate <=> 3-Phospho-D-glycerate. Reaction R01514. No gene is listed for this step.
10) From the product of step 7: Glycine <=> Ammonia. Reaction R01221 (Sps_00697, Sps_04848, Sps_05377, Sps_00691, Sps_04850, Sps_00696, Sps_04849), as in step 4 of reaction sequence 46.

Reaction sequence 73 (genes listed for only part of it)
1) L-Glutamyl-tRNA(Glu) <=> (S)-4-Amino-5-oxopentanoate. Reaction R04109 (Sps_04343), as in step 2 of reaction sequence 7.
2) (S)-4-Amino-5-oxopentanoate <=> 5-Aminolevulinate. Reaction R02272 (Sps_02536, Sps_04565), as in step 3 of reaction sequence 7.
3) 5-Aminolevulinate <=> Porphobilinogen. Reaction R00036 (Sps_01534, Sps_03058), as in step 4 of reaction sequence 7.
4) Porphobilinogen <=> Hydroxymethylbilane. Reaction R00084 (Sps_03089), as in step 5 of reaction sequence 7.
5) Hydroxymethylbilane <=> Uroporphyrinogen III. Reaction R03165 (Sps_03090), as in step 6 of reaction sequence 7.
6) Uroporphyrinogen III <=> Precorrin 2. 2 S-Adenosyl-L-methionine + Uroporphyrinogen III <=> 2 S-Adenosyl-L-homocysteine + Precorrin 2 (R03194, EC 2.1.1.107). Catalysed by uroporphyrin-III C-methyltransferase: Sps_01595, Sps_02789; uroporphyrin-III C-methyltransferase: Sps_03091.
7) Precorrin 2 <=> Sirohydrochlorin. Precorrin 2 + NAD+ <=> Sirohydrochlorin + NADH + H+ (R03947, EC 1.3.1.76). Catalysed by precorrin-2 dehydrogenase: Sps_03603.
8) Sirohydrochlorin <=> Siroheme. Reaction R02864. No gene is listed for this step.

Reaction sequence 74 (genes listed for only part of it)
1) GTP <=> Formamidopyrimidine nucleoside triphosphate. Reaction R00428 (Sps_03306), as in step 1 of reaction sequence 4.
2) Formamidopyrimidine nucleoside triphosphate <=> 2,5-Diaminopyrimidine nucleoside triphosphate. Reaction R05046 (Sps_03306), as in step 2 of reaction sequence 4.
3) 2,5-Diaminopyrimidine nucleoside triphosphate <=> 2,5-Diamino-6-(5'-triphosphoryl-3',4'-trihydroxy-2'-oxopentyl)-amino-4-oxopyrimidine. Reaction R05048 (Sps_03306), as in step 3 of reaction sequence 4.
4) 2,5-Diamino-6-(5'-triphosphoryl-3',4'-trihydroxy-2'-oxopentyl)-amino-4-oxopyrimidine <=> 7,8-Dihydroneopterin 3'-triphosphate. Reaction R04639 (Sps_03306), as in step 4 of reaction sequence 4.
5) 7,8-Dihydroneopterin 3'-triphosphate <=> 6-Carboxy-5,6,7,8-tetrahydropterin. Reaction R09959. No gene is listed for this step.
6) 6-Carboxy-5,6,7,8-tetrahydropterin <=> 7-Carboxy-7-carbaguanine. 6-Carboxy-5,6,7,8-tetrahydropterin <=> 7-Carboxy-7-carbaguanine + Ammonia (R10002, EC 4.3.99.3). Catalysed by 7-carboxy-7-deazaguanine synthase: Sps_01138.
7) 7-Carboxy-7-carbaguanine <=> 7-Cyano-7-carbaguanine. 2 ATP + Ammonia + 7-Carboxy-7-carbaguanine <=> 2 AMP + 2 Diphosphate + 7-Cyano-7-carbaguanine (R09978, EC 6.3.4.20). Catalysed by 7-cyano-7-deazaguanine synthase: Sps_01139.
8) 7-Cyano-7-carbaguanine <=> 7-Aminomethyl-7-carbaguanine. 7-Aminomethyl-7-carbaguanine + 2 NADP+ <=> 7-Cyano-7-carbaguanine + 2 NADPH + 2 H+ (R07605, EC 1.7.1.13). Catalysed by 7-cyano-7-deazaguanine reductase: Sps_02156.

Reaction sequence 75 (genes listed for only part of it)
1) L-Glutamate <=> N-Acetyl-L-glutamate. Reaction R00259 (Sps_03298), as in step 1 of reaction sequence 31.
2) N-Acetyl-L-glutamate <=> N-Acetyl-L-glutamate 5-phosphate. Reaction R02649 (Sps_05421), as in step 2 of reaction sequence 31.
3) N-Acetyl-L-glutamate 5-phosphate <=> N-Acetyl-L-glutamate 5-semialdehyde. Reaction R03443 (Sps_05422), as in step 3 of reaction sequence 31.
4) N-Acetyl-L-glutamate 5-semialdehyde <=> N-Acetylornithine. Reaction R02283 (Sps_05068), as in step 4 of reaction sequence 31.
5) N-Acetylornithine + Carbamoyl phosphate <=> N-Acetyl-L-citrulline. Reaction R07245. No gene is listed for this step.
6) N-Acetyl-L-citrulline <=> L-Citrulline. N-Acetyl-L-citrulline + H2O <=> Acetate + L-Citrulline (R09107, EC 3.5.1.16). Catalysed by acetylornithine deacetylase: Sps_05423.
7) L-Citrulline + L-Aspartate <=> N-(L-Arginino)succinate. ATP + L-Citrulline + L-Aspartate <=> AMP + Diphosphate + N-(L-Arginino)succinate (R01954, EC 6.3.4.5). Catalysed by argininosuccinate synthase: Sps_05419.
8) N-(L-Arginino)succinate <=> L-Arginine + Fumarate. Reaction R01086. No gene is listed for this step.

This pathway is Metabolic pathways - Shewanella psychrophila.
KEGG pathway spsw01100
